One subsystem of AGORA2 Streptococcus agalactiae GB00003, a genome-scale metabolic model of Streptococcus agalactiae GB00003, version 2.01: 20 reactions and 4 genes.

1. Chorismate pyruvate lyase, EC 4.1.3.40
   chorismate → 4-hydroxybenzoate + Pyruvate  (cytosol)
   MetaNetX MNXR1161

2. Hydroxybenzoate octaprenyltransferase, EC 2.5.1.39
   4-hydroxybenzoate + all-trans-Octaprenyl diphosphate → 3-Octaprenyl-4-hydroxybenzoate + Diphosphate  (cytosol)
   MetaNetX MNXR55621

3. Octaprenyl-hydroxybenzoate decarboxylase, EC 4.1.1.-
   3-Octaprenyl-4-hydroxybenzoate + H+ → 2-Octaprenylphenol + CO2  (cytosol)
   MetaNetX MNXR3978

4. 2-Octaprenylphenol hydroxylase (anaerobic)
   2-Octaprenylphenol + 2 ATP + 3 H2O + NAD+ → 2-Octaprenyl-6-hydroxyphenol + 2 ADP + 3 H+ + NADH + 2 phosphate  (cytosol)
   MetaNetX MNXR3981

5. 2-octaprenyl-6-hydroxyphenol methylase, EC 2.1.1.222, 2.1.1.64
   2-Octaprenyl-6-hydroxyphenol + S-Adenosyl-L-methionine → 2-Octaprenyl-6-methoxyphenol + S-Adenosyl-L-homocysteine + H+  (cytosol)
   MetaNetX MNXR3953

6. 2-octaprenyl-6-methoxyphenol hydroxylase (anaerobic), EC 1.14.13.-
   2-Octaprenyl-6-methoxyphenol + 2 ATP + 3 H2O + NAD+ → 2-Octaprenyl-6-methoxy-1,4-benzoquinol + 2 ADP + 3 H+ + NADH + 2 phosphate  (cytosol)

7. 2-Octaprenyl-6-methoxy-benzoquinol methylase, EC 2.1.1.201
   2-Octaprenyl-6-methoxy-1,4-benzoquinol + S-Adenosyl-L-methionine → 2-Octaprenyl-3-methyl-6-methoxy- 1,4-benzoquinol + S-Adenosyl-L-homocysteine + H+  (cytosol)
   MetaNetX MNXR69584

8. 2-Octaprenyl-3-methyl-6-methoxy-1,4-benzoquinol hydroxylase (anaerobic), EC 1.14.13.-
   2-Octaprenyl-3-methyl-6-methoxy- 1,4-benzoquinol + 2 ATP + 3 H2O + NAD+ → 2-Octaprenyl-3-methyl-5-hydroxy-6-methoxy-1,4-benzoquinol + 2 ADP + 3 H+ + NADH + 2 phosphate  (cytosol)
   MetaNetX MNXR69587

9. 3-Dimethylubiquinonol 3-methyltransferase, EC 2.1.1.64
   2-Octaprenyl-3-methyl-5-hydroxy-6-methoxy-1,4-benzoquinol + S-Adenosyl-L-methionine → S-Adenosyl-L-homocysteine + H+ + Ubiquinol-8  (cytosol)
   MetaNetX MNXR1632

10. S-adenosylmethione:2-demthylmenaquinone methyltransferase (menaquinone 7), reversed, EC 2.1.1.163
   S-Adenosyl-L-homocysteine + H+ + Menaquinone 7 → 2-Demethylmenaquinone 7 + S-Adenosyl-L-methionine  (cytosol)
   MetaNetX MNXR81103

11. 1,4-dihydroxy-2-naphthoate polyprenyltransferase, EC 2.5.1.74
   2-Demethylmenaquinone 7 + CO2 + NADH + Diphosphate → 1,4-Dihydroxy-2-naphthoate + all-trans-Heptaprenyl diphosphate + NAD+  (cytosol)
   MetaNetX MNXR79883

12. 1,4-dihydroxy-2-naphthoate octaprenyltransferase (EC 2.5.1.74)
   1,4-Dihydroxy-2-naphthoate + Phytyl diphosphate ⇌ CO2 + Demethylphylloquinone + H+ + Diphosphate  (cytosol)
   Genes: QOR44_RS08485 [WP_000174552.1]
   MetaNetX MNXR74896

13. 1,4-dihydroxy-2-naphthoate octaprenyltransferase
   1,4-Dihydroxy-2-naphthoate + all-trans-Octaprenyl diphosphate → 2-Demethylmenaquinone 8 + CO2 + H+ + Diphosphate  (cytosol)
   Genes: 1154892.3.1372.peg

14. S-adenosylmethione:2-demthylmenaquinone methyltransferase (menaquinone 8)
   2-Demethylmenaquinone 8 + S-Adenosyl-L-methionine ⇌ S-Adenosyl-L-homocysteine + H+ + Menaquinone 8  (cytosol)
   Genes: 1154892.3.2163.peg or 1154892.3.2165.peg
   MetaNetX MNXR68360

15. 1,4-dihydroxy-2-naphthoate octaprenyltransferase, EC 2.5.1.74
   1,4-Dihydroxy-2-naphthoate + H+ + all-trans-Octaprenyl diphosphate → 2-Demethylmenaquinol 8 + CO2 + Diphosphate  (cytosol)
   Genes: QOR44_RS08485 [WP_000174552.1]
   MetaNetX MNXR55224

16. 2 succinyl 6 hydroxy 2 4 cyclohexadiene 1 carboxylate synthase, EC 4.2.99.20, 2.2.1.9
   2-Oxoglutarate + H+ + Isochorismate ⇌ 2-Succinyl-6-hydroxy-2,4-cyclohexadiene-1-carboxylate + CO2 + Pyruvate  (cytosol)
   MetaNetX MNXR27537

17. O-succinylbenzoate-CoA synthase, EC 4.2.1.-
   2-Succinyl-6-hydroxy-2,4-cyclohexadiene-1-carboxylate → H2O + o-Succinylbenzoate  (cytosol)
   MetaNetX MNXR4945

18. o-succinylbenzoate-CoA ligase, EC 6.2.1.26
   ATP + CoA + o-Succinylbenzoate → AMP + Diphosphate + O-Succinylbenzoyl-CoA  (cytosol)
   MetaNetX MNXR4944

19. naphthoate synthase, EC 4.1.3.36
   O-Succinylbenzoyl-CoA → CoA + 1,4-Dihydroxy-2-naphthoate  (cytosol)
   MetaNetX MNXR3857

20. isochorismate synthase, EC 5.4.99.6
   chorismate ⇌ Isochorismate  (cytosol)
   MetaNetX MNXR3070

Subsystem: Ubiquinone and other terpenoid-quinone biosynthesis